Histidine metabolism in Pseudomonas aeruginosa
Subsystem of Pseudomonas aeruginosa NCGM2 S1 (Bhagyasri20/ScRNA_seq), a genome-scale metabolic model of Pseudomonas aeruginosa. It holds 19 reactions and 29 genes.
The model file names no subsystems; reactions are grouped by the subsystem or pathway that their identifiers have in BiGG, VMH, KEGG or MetaCyc, so a group may be only a fragment of its pathway.

1. Iad[c] amidohydrolase (INHINDH)
   H2O + Indole-3-acetamide => Indole-3-acetate + Ammonium  (cytosol)
   Genes: 1089456.5.peg.321 or 1089456.5.peg.1119 or 1089456.5.peg.4709 or 1089456.5.peg.4479

2. Phosphoribosylpyrophosphate Synthetase (PRPPS), EC 2.7.6.1
   ATP-energy + Alpha-D-ribose 5-phosphate <=> AMP + H+ + 5-Phospho-alpha-D-ribose 1-diphosphate  (cytosol)
   Genes: 1089456.5.peg.913

3. ATP phosphoribosyltransferase (ATPPRT), EC 2.4.2.17
   ATP-energy + 5-Phospho-alpha-D-ribose 1-diphosphate => Diphosphate + 1-(5-Phosphoribosyl)-ATP  (cytosol)
   Genes: 1089456.3.1142_1.peg or 1089456.3.584_2.peg

4. Phosphoribosyl-ATP pyrophosphatase (PRATPP), EC 3.6.1.31
   H2O + 1-(5-Phosphoribosyl)-ATP => H+ + Diphosphate + 1-(5-Phosphoribosyl)-AMP  (cytosol)
   Genes: 1089456.3.446_4.peg

5. Phosphoribosyl-AMP cyclohydrolase (PRAMPC), EC 3.5.4.19
   H2O + 1-(5-Phosphoribosyl)-AMP => 1-(5-Phosphoribosyl)-5-[(5-phosphoribosylamino)methylideneamino]imidazole-4-carboxamide  (cytosol)
   Genes: 1089456.3.447_5.peg

6. 1-(5-phosphoribosyl)-5-[(5-phosphoribosylamino)methylideneamino)imidazole-4-carboxamide isomerase (PRMICI), EC 5.3.1.16
   1-(5-Phosphoribosyl)-5-[(5-phosphoribosylamino)methylideneamino]imidazole-4-carboxamide <=> 5-[(5-phospho-1-deoxyribulos-1-ylamino)methylideneamino]-1-(5-phosphoribosyl)imidazole-4-carboxamide  (cytosol)
   Genes: 1089456.3.370_6.peg

7. Imidazole-glycerol-3-phosphate synthase (IG3PS), EC 2.4.2.-, 4.1.3.-, 4.3.2.
   L-glutamine + 5-[(5-phospho-1-deoxyribulos-1-ylamino)methylideneamino]-1-(5-phosphoribosyl)imidazole-4-carboxamide => 5-Amino-1-(5-Phospho-D-ribosyl)imidazole-4-carboxamide + D-erythro-1-(Imidazol-4-yl)glycerol 3-phosphate + L-glutamate + H+  (cytosol)
   Genes: 1089456.3.368_7.peg

8. Imidazoleglycerol-phosphate dehydratase (IGPDH), EC 4.2.1.19
   D-erythro-1-(Imidazol-4-yl)glycerol 3-phosphate => H2O + 3-(Imidazol-4-yl)-2-oxopropyl phosphate  (cytosol)
   Genes: 1089456.3.367_8.peg

9. Nforglu[c] amidohydrolase (NFORGLUAH), EC 3.5.1.68
   H2O + N-Formyl-L-glutamate <=> Formate + L-glutamate  (cytosol)
   Genes: 1089456.5.peg.423

10. Histidinol-phosphatase (HISTP), EC 3.1.3.15
   H2O + L-Histidinol phosphate => L-Histidinol + phosphate  (cytosol)
   Genes: 1089456.3.6.peg

11. Histidinol dehydrogenase (HISTD), EC 1.1.1.23
   H2O + L-Histidinol + 2 NAD+ => 3 H+ + L-histidine + 2 NADH  (cytosol)
   Genes: 1089456.3.1144_15.peg

12. Histidase (HISD)
   L-histidine => Ammonium + Urocanate  (cytosol)
   Genes: 1089456.5.peg.416 or 1089456.5.peg.421

13. Urocanase (URCN), EC 4.2.1.49
   H2O + Urocanate => 4-Imidazolone-5-propanoate  (cytosol)
   Genes: 1089456.5.peg.414

14. Imidazolonepropionase (IZPN), EC 3.5.2, 3.5.2.7
   H2O + 4-Imidazolone-5-propanoate => N-formimino glutamate  (cytosol)
   Genes: 1089456.5.peg.422

15. Formimidoylglutamase (FGLU), EC 3.5.3.8
   H2O + N-formimino glutamate => L-glutamate + Formamide  (cytosol)
   Genes: 1089456.5.peg.4267

16. N-Formimino-L-glutamate iminohydrolase (NFLGLNH)
   H2O + N-formimino glutamate <=> Ammonium + N-Formyl-L-glutamate  (cytosol)
   Genes: 1089456.5.peg.408

17. L-histidinol:NAD+ oxidoreductase (HISTDOX)
   L-Histidinol + NAD+ <=> H+ + L-Histidinal + NADH  (cytosol)
   Genes: 1089456.5.peg.1147

18. L-histidinal:NAD+ oxidoreductase (HISTLOX)
   H2O + L-Histidinal + NAD+ => 2 H+ + L-histidine + NADH  (cytosol)
   Genes: 1089456.5.peg.1147

19. Imidazole Acetaldeyde Dehydrogenase (IMACTD), EC 1.2.1.3
   H2O + Imidazole-4-acetaldehyde + NAD+ => 2 H+ + Imidazol-4-ylacetate + NADH  (cytosol)
   Genes: 1089456.5.peg.6059 or 1089456.5.peg.2935 or 1089456.5.peg.3698 or 1089456.5.peg.228 or 1089456.5.peg.5816 or 1089456.5.peg.5205 or 1089456.5.peg.5380

Genes: 1089456.5.peg.4267, 1089456.3.1142_1.peg, 1089456.3.584_2.peg, 1089456.3.1144_15.peg, 1089456.3.368_7.peg, 1089456.3.367_8.peg, 1089456.3.447_5.peg, 1089456.3.446_4.peg, 1089456.3.370_6.peg, 1089456.5.peg.321, 1089456.5.peg.1119, 1089456.5.peg.4709, 1089456.5.peg.4479, 1089456.5.peg.913, 1089456.5.peg.416, 1089456.5.peg.421, 1089456.3.6.peg, 1089456.5.peg.6059, 1089456.5.peg.2935, 1089456.5.peg.3698, 1089456.5.peg.228, 1089456.5.peg.5816, 1089456.5.peg.5205, 1089456.5.peg.5380, 1089456.5.peg.422, 1089456.5.peg.414, 1089456.5.peg.423, 1089456.5.peg.408, 1089456.5.peg.1147